One subsystem of PS_DRAM_gapfilled_D-Glucose (NJPBioInfoProjects/bf768_final_project_psimiae_database), a genome-scale metabolic model of an organism or community that the file does not name: 4 reactions and 2 genes.
The model file names no subsystems; reactions are grouped by the subsystem or pathway that their identifiers have in BiGG, VMH, KEGG or MetaCyc, so a group may be only a fragment of its pathway.

1. D-fructose-1,6-bisphosphate D-glyceraldehyde-3-phosphate-lyase (glycerone-phosphate-forming), EC 4.1.2.13
   D-fructose-1,6-bisphosphate <-> Glycerone-phosphate + Glyceraldehyde3-phosphate  (cytosol)
   Genes: GCF_000698265.1_ASM69826v1_genomic.fna_assembly_NZ_CP007637.1_5219_CDS

2. S-Formylglutathione hydrolase, EC 3.1.2.12
   H2O + S-Formylglutathione <-> GSH + Formate + H+  (cytosol)
   Genes: GCF_000698265.1_ASM69826v1_genomic.fna_assembly_NZ_CP007637.1_1247_CDS

3. S-(hydroxymethyl)glutathione synthase, EC 4.4.1.22
   GSH + Formaldehyde <-> S-(Hydroxymethyl)glutathione  (cytosol)

4. NADH:trimethylamine-N-oxide oxidoreductase, EC 1.6.6.9
   FAD + H2O + (CH3)3N -> FADH2 + (CH3)3NO  (cytosol)

Subsystem: Methane metabolism